Cholesterol metabolism in Staphylococcus epidermidis NIH05005
Subsystem of AGORA2 Staphylococcus epidermidis NIH05005, a genome-scale metabolic model of Staphylococcus epidermidis NIH05005, version 2.01. It holds 4 reactions and 4 genes.

- Dimethylallyl diphosphate + Isopentenyl diphosphate => Geranyl diphosphate + Diphosphate in the cytosol. Dimethylallyltranstransferase (EC 2.5.1.1), encoded by unknown genes and HMPREF9974_RS08940 and unknown gene.
- Geranyl diphosphate + Isopentenyl diphosphate => Farnesyl diphosphate + Diphosphate in the cytosol. Geranyltranstransferase (EC 2.5.1.10), encoded by unknown genes and HMPREF9974_RS08940 and unknown gene) or HMPREF9974_RS08940.
- Farnesyl diphosphate + Isopentenyl diphosphate => 2-trans,6-trans,10-trans-geranylgeranyl diphosphate(3-) + Diphosphate in the cytosol. Farnesyltranstransferase (EC 2.5.1.29), encoded by HMPREF9974_RS09140 or HMPREF9974_RS09130.
- Farnesyl diphosphate + Isopentenyl diphosphate => Diphosphate + trans,trans,cis-Geranylgeranyl diphosphate in the cytosol. Farnesyltranstransferase (Trans, Trans, Cis-Geranylgeranyl Diphosphate-Generating) (EC 2.5.1.-), encoded by HMPREF9974_RS07560.